AGORA2 Klebsiella pneumoniae subsp pneumoniae ST512 K30BO: Nucleotide interconversion
Organism: Klebsiella pneumoniae subsp pneumoniae ST512 K30BO
75 reactions and 70 genes.
Reactions are grouped by the subsystem they have in other AGORA2 strains.

1. 2,3-Cyclic UMP 3-nucleotidohydrolase (23PDE2), EC 3.1.4.16
   2,3-cyclic UMP(1-) + H2O => 3-UMP(2-) + H+  (cytoplasm)
   Genes: BN18_RS13470 or WP_002886704.1

2. 2,3-Cyclic CMP 3-nucleotidohydrolase (23PDE4), EC 3.1.4.16
   2,3-Cyclic CMP + H2O => 3-cmp + H+  (cytoplasm)
   Genes: BN18_RS13470 or WP_002886704.1

3. 2,3-Cyclic AMP 3-nucleotidohydrolase (23PDE7), EC 3.1.4.16
   2,3-Cyclic AMP + H2O => 3-AMP(2-) + H+  (cytoplasm)
   Genes: WP_002886704.1 or BN18_RS13470

4. 2,3-Cyclic GMP 3-nucleotidohydrolase (23PDE9), EC 3.1.4.16
   2,3-Cyclic GMP + H2O => 3-GMP + H+  (cytoplasm)
   Genes: BN18_RS13470 or WP_002886704.1

5. Adenylate Kinase (ADK1), EC 2.7.4.3
   AMP + ATP <=> 2 ADP  (cytoplasm)
   Genes: WP_002892184.1 or BN18_RS23295 or WP_032457854.1

6. adenylate kinase (Inorganic triphosphate) (ADK2), EC 2.7.4.3
   AMP + triphosphate(5-) <=> ADP + Diphosphate  (cytoplasm)
   Genes: WP_032457854.1 or WP_002892184.1 or BN18_RS23295

7. Adenylate Cyclase (ADNCYC), EC 4.6.1.1
   ATP => 3,5-cyclic AMP(1-) + Diphosphate  (cytoplasm)
   Genes: BN18_RS09050 or BN18_RS23000 or WP_002883383.1 or WP_002883383.1 or BN18_RS23000 or BN18_RS09050

8. 3, 5-Cyclic-Nucleotide Phosphodiesterase (PDE1), EC 3.1.4.17, 3.1.4.53
   3,5-cyclic AMP(1-) + H2O => AMP + H+  (cytoplasm)
   Genes: BN18_RS23070 or BN18_RS04775

9. ADPribose Diphosphatase (ADPRDP), EC 3.6.1.13
   ADPribose + H2O => AMP + 2 H+ + alpha-D-Ribose 5-phosphate  (cytoplasm)
   Genes: BN18_RS23060

10. AMP nucleosidase (AMPN), EC 3.2.2.4
   AMP + H2O => Adenine + alpha-D-Ribose 5-phosphate  (cytoplasm)
   Genes: WP_004148975.1 or BN18_RS03725

11. adenine deaminase (ADD), EC 3.5.4.2
   Adenine + H2O + H+ => Hypoxanthine + Ammonium  (cytoplasm)
   Genes: BN18_RS00285 or WP_004221648.1

12. Purine-Nucleoside Phosphorylase (Adenosine) (PUNP1), EC 2.4.2.1
   Adenosine + phosphate <=> Adenine + alpha-D-Ribose 1-phosphate  (cytoplasm)
   Genes: BN18_RS01980 or WP_002887789.1

13. Purine-Nucleoside Phosphorylase (Xanthosine) (PUNP7), EC 2.4.2.-, 2.4.2.1
   phosphate + xanthosine <=> alpha-D-Ribose 1-phosphate + Xanthine  (cytoplasm)
   Genes: BN18_RS01980 or WP_002887789.1

14. Ap4A hydrolase (AP4AH), EC 3.6.1.41
   P(1),P(4)-bis(5-adenosyl) tetraphosphate(4-) + H2O => 2 ADP + 2 H+  (cytoplasm)
   Genes: BN18_RS07295

15. 3, 5-Bisphosphate Nucleotidase (BPNT), EC 3.1.3.7, 3.1.3.97
   H2O + adenosine 3,5-bismonophosphate(4-) => AMP + phosphate  (cytoplasm)
   Genes: BN18_RS13465

16. 3,5-Cyclic-nucleotide 5-nucleotidohydrolase (CNNH)
   3,5-Cyclic nucleotide + H2O <=> Nucleoside 5-phosphate  (cytoplasm)
   Genes: BN18_RS04775 or BN18_RS23070

17. ATPcytidine 5-Phosphotransferase (CYTDK1), EC 2.7.1.213, 2.7.1.48
   ATP + Cytidine => ADP + CMP + H+  (cytoplasm)
   Genes: BN18_RS21085 or WP_002912442.1 or WP_004219278.1 or BN18_RS09735

18. cytidine kinase (GTP) (CYTDK2), EC 2.7.1.213, 2.7.1.48
   Cytidine + GTP => CMP + GDP + H+  (cytoplasm)
   Genes: BN18_RS21085 or WP_002912442.1 or BN18_RS09735 or WP_004219278.1

19. Cytidylate Kinase (CMP) (CYTK1), EC 2.7.4.14, 2.7.4.25
   ATP + CMP <=> ADP + CDP  (cytoplasm)
   Genes: BN18_RS10325 or WP_002898160.1

20. Nucleoside-Diphosphate Kinase (ATP:CDP) (NDPK3), EC 2.7.4.6
   ATP + CDP <=> ADP + CTP  (cytoplasm)
   Genes: BN18_RS14830 or WP_004144312.1

21. dCTP deaminase (DCTPD2), EC 3.5.4.13
   CTP + H2O + H+ => Ammonium + UTP  (cytoplasm)
   Genes: WP_004151145.1 or BN18_RS21090

22. CTP Synthase (NH3) (CTPS1), EC 6.3.4.2
   ATP + Ammonium + UTP => ADP + CTP + 2 H+ + phosphate  (cytoplasm)
   Genes: BN18_RS20420 or BN18_RS28505 or WP_004144895.1 or BN18_RS16120

23. ribonucleoside-triphosphate reductase (CTP) (RNTR3), EC 1.17.4.2
   CTP + Reduced thioredoxin => dCTP + H2O + Oxidized thioredoxin  (cytoplasm)
   Genes: BN18_RS04960

24. dCTP deaminase (DCTPD), EC 3.5.4.13
   dCTP + H2O + H+ => dUTP + Ammonium  (cytoplasm)
   Genes: BN18_RS21090 or WP_004151145.1

25. Nucleoside-Diphosphate Kinase (ATP:dUDP) (NDPK6), EC 2.7.4.6
   ATP + dUDP <=> ADP + dUTP  (cytoplasm)
   Genes: BN18_RS14830 or WP_004144312.1

26. Nucleoside-Diphosphate Kinase (ATP:dCDP) (NDPK7), EC 2.7.4.6
   ATP + dCDP <=> ADP + dCTP  (cytoplasm)
   Genes: BN18_RS14830 or WP_004144312.1

27. UTPcytidine 5-phosphotransferase (CYTDK4), EC 2.7.1.48
   Cytidine + UTP => CMP + H+ + UDP  (cytoplasm)
   Genes: BN18_RS21085 or WP_002912442.1 or BN18_RS09735 or WP_004219278.1

28. Nucleoside-Diphosphate Kinase (ATP:UDP) (NDPK2), EC 2.7.4.6
   ATP + UDP <=> ADP + UTP  (cytoplasm)
   Genes: BN18_RS14830 or WP_004144312.1

29. ribonucleoside-triphosphate reductase (UTP) (RNTR4), EC 1.17.4.2
   Reduced thioredoxin + UTP => dUTP + H2O + Oxidized thioredoxin  (cytoplasm)
   Genes: BN18_RS04960

30. Ribonucleoside-Diphosphate Reductase (CDP) (RNDR3), EC 1.17.4.1
   CDP + Reduced thioredoxin => dCDP + H2O + Oxidized thioredoxin  (cytoplasm)
   Genes: BN18_RS12900 or (BN18_RS20795 and BN18_RS20800 and BN18_RS20790) or BN18_RS12905

31. Cytidylate Kinase (dCMP) (CYTK2), EC 2.7.4.13, 2.7.4.14, 2.7.4.25
   ATP + dCMP <=> ADP + dCDP  (cytoplasm)
   Genes: WP_002898160.1 or BN18_RS10325

32. Deoxyguanylate Kinase (dGMP:ATP) (DGK1), EC 2.7.4.12, 2.7.4.13, 2.7.4.8
   ATP + dGMP <=> ADP + dGDP  (cytoplasm)
   Genes: BN18_RS25585 or BN18_RS17200 or WP_002922664.1 or WP_002922664.1 or BN18_RS25585 or BN18_RS17200

33. Nucleoside-Diphosphate Kinase (ATP:dGDP) (NDPK5), EC 2.7.4.6
   ATP + dGDP <=> ADP + dGTP  (cytoplasm)
   Genes: BN18_RS14830 or WP_004144312.1

34. Deoxyuridine Kinase (ATP:Deoxyuridine) (DURIK1), EC 2.7.1.145, 2.7.1.21
   ATP + Deoxyuridine => ADP + dUMP + H+  (cytoplasm)
   Genes: WP_002910100.1 or BN18_RS11880 or WP_002915158.1

35. Thymidylate Synthase (TMDS), EC 2.1.1.45
   dUMP + 5,10-Methylenetetrahydrofolate => 7,8-Dihydrofolate + dTMP  (cytoplasm)

36. DTMP Kinase (DTMPK), EC 2.7.4.12, 2.7.4.13, 2.7.4.9
   ATP + dTMP => ADP + dTDP  (cytoplasm)
   Genes: WP_002900674.1 or BN18_RS13620

37. Nucleoside-Diphosphate Kinase (ATP:dTDP) (NDPK4), EC 2.7.4.6
   ATP + dTDP <=> ADP + dTTP  (cytoplasm)
   Genes: BN18_RS14830 or WP_004144312.1

38. ATP:dUMP Phosphotransferase (URIDK3), EC 3.2.1.18
   ATP + dUMP <=> ADP + dUDP  (cytoplasm)
   Genes: WP_002922664.1 or BN18_RS25585 or BN18_RS17200

39. Deoxyuridine Phosphorylase (DURIPP), EC 2.4.2.1, 2.4.2.2, 2.4.2.3, 2.4.2.4
   Deoxyuridine + phosphate <=> 2-Deoxy-D-ribose 1-phosphate + uracil  (cytoplasm)
   Genes: BN18_RS01980 or WP_002887789.1

40. guanosine-5-triphosphate,3-diphosphate diphosphatase (GTPDPDP), EC 3.6.1.40
   Guanosine 3-diphosphate 5-triphosphate + H2O => H+ + phosphate + Guanosine 3,5-bis(diphosphate)  (cytoplasm)
   Genes: WP_024940874.1 or BN18_RS17590

41. guanosine-3,5-bis(diphosphate) 3-diphosphatase (PPGPPDP), EC 3.1.7.2
   H2O + Guanosine 3,5-bis(diphosphate) => GDP + Diphosphate  (cytoplasm)
   Genes: BN18_RS17190 or BN18_RS20410

42. Inosine hydrolase (INSH), EC 3.2.2.8
   H2O + Inosine => Hypoxanthine + D-ribose  (cytoplasm)
   Genes: BN18_RS06275 or BN18_RS01780

43. Nucleoside-Diphosphate Kinase (ATP:GDP) (NDPK1), EC 2.7.4.6
   ATP + GDP <=> ADP + GTP  (cytoplasm)
   Genes: BN18_RS14830 or WP_004144312.1

44. Nucleoside-Diphosphate Kinase (ATP:DIDP) (NDPK10), EC 2.7.4.6
   ATP + dIDP <=> ADP + dITP(4-)  (cytoplasm)
   Genes: WP_004144312.1

45. ATP:nucleoside-phosphate phosphotransferase (NPPH)
   ATP + Nucleoside phosphate <=> ADP + Nucleoside diphosphate  (cytoplasm)
   Genes: WP_002922664.1 or BN18_RS17200 or BN18_RS25585

46. 5-Nucleotidase (dAMP) (NTD6), EC 3.1.3.5, 3.1.3.89
   dAMP(2-) + H2O => 2-deoxyadenosine + phosphate  (cytoplasm)
   Genes: BN18_RS02910 or BN18_RS23260

47. Deoxyadenosine Deaminase (DADA), EC 3.5.4.4
   2-deoxyadenosine + H2O + H+ => Deoxyinosine + Ammonium  (cytoplasm)
   Genes: BN18_RS06035 or WP_004151209.1

48. 5-Nucleotidase (AMP) (NTD7), EC 3.1.3.5
   AMP + H2O => Adenosine + phosphate  (cytoplasm)
   Genes: BN18_RS23260 or BN18_RS02910

49. Adenosine Kinase (ADNK1), EC 2.7.1.20, 2.7.1.74
   Adenosine + ATP => ADP + AMP + H+  (cytoplasm)
   Genes: BN18_RS09340 or WP_002888649.1

50. 5-Nucleotidase (dGMP) (NTD8), EC 3.1.3.5, 3.1.3.89
   dGMP + H2O => Deoxyguanosine + phosphate  (cytoplasm)
   Genes: BN18_RS02910 or BN18_RS23260

51. 3, 5-Cyclic-Nucleotide Phosphodiesterase (PDE4), EC 3.1.4.17, 3.1.4.35
   3,5-cyclic GMP(1-) + H2O => GMP + H+  (cytoplasm)
   Genes: BN18_RS23070 or BN18_RS04775

52. Guanylate Kinase (GMP:ATP) (GK1), EC 2.7.4.8
   ATP + GMP <=> ADP + GDP  (cytoplasm)
   Genes: BN18_RS17200 or BN18_RS25585 or WP_002922664.1 or WP_002922664.1 or BN18_RS25585 or BN18_RS17200

53. guanylate kinase (GMPdATP) (GK2), EC 2.7.4.8
   dATP + GMP <=> dADP + GDP  (cytoplasm)
   Genes: BN18_RS25585 or BN18_RS17200 or WP_002922664.1

54. Nucleoside-Diphosphate Kinase (ATP:dADP) (NDPK8), EC 2.7.4.6
   ATP + dADP <=> ADP + dATP  (cytoplasm)
   Genes: BN18_RS14830 or WP_004144312.1

55. ATP:AMP Phosphotransferase Ec:2.7.4.11 (r0345)
   ATP + dAMP(2-) <=> ADP + dADP  (cytoplasm)
   Genes: WP_032457854.1 or BN18_RS23295 or WP_002892184.1

56. GMP Reductase (GMPR), EC 1.7.1.7
   GMP + 2 H+ + NADPH => IMP + NADP+ + Ammonium  (cytoplasm)
   Genes: BN18_RS09330

57. Adenylosuccinate Synthase (ADSS), EC 6.3.4.4
   L-aspartate + GTP + IMP => N6-(1,2-Dicarboxyethyl)-AMP + GDP + 2 H+ + phosphate  (cytoplasm)
   Genes: WP_002885665.1 or BN18_RS21320

58. IMP Dehydrogenase (IMPD), EC 1.1.1.205
   H2O + IMP + NAD+ => H+ + NADH + Xanthosine 5-phosphate  (cytoplasm)
   Genes: BN18_RS01295 or WP_004151980.1

59. 5-Nucleotidase (XMP) (NTD10), EC 3.1.3.5
   H2O + Xanthosine 5-phosphate => phosphate + xanthosine  (cytoplasm)
   Genes: BN18_RS23260 or BN18_RS02910

60. Xanthosine hydrolase (XTSNH), EC 3.2.2.8
   H2O + xanthosine => D-ribose + Xanthine  (cytoplasm)
   Genes: BN18_RS06275 or BN18_RS01780

61. Guanosine Aminohydrolase (r1384), EC 3.5.4.15
   Guanosine + H2O + H+ <=> Ammonium + xanthosine  (cytoplasm)
   Genes: BN18_RS14780

62. 5-Nucleotidase (GMP) (NTD9), EC 3.1.3.5
   GMP + H2O => Guanosine + phosphate  (cytoplasm)
   Genes: BN18_RS23260 or BN18_RS02910

63. Guanosine ribohydrolase (GNNUC), EC 3.2.2.1
   Guanosine + H2O => Guanine + D-ribose  (cytoplasm)
   Genes: BN18_RS01780 or BN18_RS06275

64. guanosine kinase (GSNK), EC 2.7.1.73
   ATP + Guanosine => ADP + GMP + H+  (cytoplasm)
   Genes: BN18_RS23285

65. Ribonucleoside-Diphosphate Reductase (ADP) (RNDR1), EC 1.17.4.1
   ADP + Reduced thioredoxin => dADP + H2O + Oxidized thioredoxin  (cytoplasm)
   Genes: BN18_RS12900 or (BN18_RS20795 and BN18_RS20800 and BN18_RS20790) or BN18_RS12905

66. Ribonucleoside-Diphosphate Reductase (GDP) (RNDR2), EC 1.17.4.1
   GDP + Reduced thioredoxin => dGDP + H2O + Oxidized thioredoxin  (cytoplasm)
   Genes: BN18_RS12900 or (BN18_RS20790 and BN18_RS20795 and BN18_RS20800) or BN18_RS12905

67. Ribonucleoside-Diphosphate Reductase (UDP) (RNDR4), EC 1.17.4.1
   Reduced thioredoxin + UDP => dUDP + H2O + Oxidized thioredoxin  (cytoplasm)
   Genes: BN18_RS12900 or (BN18_RS20795 and BN18_RS20800 and BN18_RS20790) or BN18_RS12905

68. ribonucleoside-triphosphate reductase (ATP) (RNTR1), EC 1.17.4.2
   ATP + Reduced thioredoxin => dATP + H2O + Oxidized thioredoxin  (cytoplasm)
   Genes: BN18_RS04960

69. ribonucleoside-triphosphate reductase (GTP) (RNTR2), EC 1.17.4.2
   GTP + Reduced thioredoxin => dGTP + H2O + Oxidized thioredoxin  (cytoplasm)
   Genes: BN18_RS04960

70. Sulfate Adenylyltransferase (SADT), EC 2.7.7.4
   ATP + H+ + sulfate => 5-adenylyl sulfate(2-) + Diphosphate  (cytoplasm)
   Genes: WP_002915160.1 or BN18_RS20475 or BN18_RS20480

71. Adenylyl-Sulfate Kinase (ADSK), EC 2.7.1.25
   5-adenylyl sulfate(2-) + ATP => ADP + H+ + Phosphoadenosine phosphosulfate  (cytoplasm)
   Genes: BN18_RS20485

72. Thymidine Kinase (ATP:Thymidine) (TMDK1), EC 2.7.1.145, 2.7.1.21
   ATP + Thymidine => ADP + dTMP + H+  (cytoplasm)
   Genes: BN18_RS11880 or WP_002910100.1 or WP_002915158.1

73. UMP Kinase (UMPK), EC 2.7.4.14, 2.7.4.22, 2.7.4.4
   ATP + UMP <=> ADP + UDP  (cytoplasm)
   Genes: WP_002892184.1 or BN18_RS23295 or WP_032457854.1 or BN18_RS17200 or BN18_RS25585 or WP_002922664.1

74. ITPcytidine 5-phosphotransferase (CYTDK3), EC 2.7.4.14
   Cytidine + ITP(3-) => CMP + H+ + IDP(3-)  (cytoplasm)
   Genes: BN18_RS10325 or WP_002898160.1 or WP_004219278.1 or BN18_RS09735

75. Nucleoside-Diphosphate Kinase (ATP:IDP) (NDPK9), EC 2.7.4.6
   ATP + IDP(3-) <=> ADP + ITP(3-)  (cytoplasm)
   Genes: BN18_RS14830 or WP_004144312.1